One subsystem of Model Exported from COBRA Toolbox (LucianaMartins26/DielModels), a genome-scale metabolic model of an organism or community that the file does not name: 54 reactions and 51 genes.
The model file names no subsystems; reactions are grouped by the subsystem or pathway that their identifiers have in BiGG, VMH, KEGG or MetaCyc, so a group may be only a fragment of its pathway.

1. Oleoyl-[acyl-carrier-protein] hydrolase
   H2O + Hexadecanoyl_[acp] <=> Acyl_carrier protein + Hexadecanoic acid  (cytosol)
   Genes: 102584501 and 102595208

2. acetyl-CoA:[acyl-carrier-protein] S-acetyltransferase
   Acetyl_CoA + Acyl_carrier protein <=> CoA + Acetyl_[acyl_carrier protein]  (cytosol)

3. Acyl-[acyl-carrier-protein]:malonyl-[acyl-carrier-protein]
   Acetyl_[acyl_carrier protein] + Malonyl_[acyl_carrier protein] <=> CO2 + Acyl_carrier protein + Acetoacetyl_[acp]  (cytosol)
   Genes: 102605843 and 102602484 and 102605602 and 102585413 and 102590505 and 102591472 and 102602451

4. (3R)-3-Hydroxybutanoyl-[acyl-carrier protein]:NADP+ oxidoreductase
   NADP+ + (3R)_3_Hydroxybutanoyl_[acyl_carrier protein] <=> H+ + NADPH + Acetoacetyl_[acp]  (cytosol)
   Genes: 102580300 and 102578766 and 102587664 and 102591367 and 102591690

5. beta-ketoacyl-ACP synthase (2)
   Acetyl_CoA + Malonyl_[acyl_carrier protein] <=> CO2 + CoA + Acetoacetyl_[acp]  (cytosol)
   Genes: 102585749 and 102597411

6. malonyl-ACP:[acyl-carrier-protein] transferase
   Acyl_carrier protein + Malonyl_CoA <=> CoA + Malonyl_[acyl_carrier protein]  (cytosol)
   Genes: 102601265

7. dodecanoyl-[acyl-carrier-protein]:malonyl-[acyl-carrier-protein]
   Malonyl_[acyl_carrier protein] + Dodecanoyl_[acyl_carrier protein] <=> CO2 + Acyl_carrier protein + 3_Oxotetradecanoyl_[acp]  (cytosol)
   Genes: 102605843 and 102602484 and 102605602 and 102585413 and 102590505 and 102591472 and 102602451

8. (3R)-3-Hydroxytetradecanoyl-[acyl-carrier-protein]:NADP+
   NADP+ + (3R)_3_Hydroxytetradecanoyl_[acyl_carrier protein] <=> H+ + NADPH + 3_Oxotetradecanoyl_[acp]  (cytosol)
   Genes: 102580300 and 102578766 and 102587664 and 102591367 and 102591690

9. butyryl-[acyl-carrier protein]:malonyl-[acyl-carrier-protein]
   Malonyl_[acyl_carrier protein] + Butyryl_[acp] <=> CO2 + Acyl_carrier protein + 3_Oxohexanoyl_[acp]  (cytosol)
   Genes: 102605843 and 102602484 and 102605602 and 102585413 and 102590505 and 102591472 and 102602451

10. (3R)-3-Hydroxyhexanoyl-[acyl-carrier-protein]:NADP+ oxidoreductase
   NADP+ + (R)_3_Hydroxyhexanoyl_[acp] <=> H+ + NADPH + 3_Oxohexanoyl_[acp]  (cytosol)
   Genes: 102580300 and 102578766 and 102587664 and 102591367 and 102591690

11. hexanoyl-[acyl-carrier protein]:malonyl-[acyl-carrier-protein]
   Malonyl_[acyl_carrier protein] + Hexanoyl_[acp] <=> CO2 + Acyl_carrier protein + 3_Oxooctanoyl_[acp]  (cytosol)
   Genes: 102605843 and 102602484 and 102605602 and 102585413 and 102590505 and 102591472 and 102602451

12. (3R)-3-Hydroxyoctanoyl-[acyl-carrier-protein]:NADP+ oxidoreductase
   NADP+ + (3R)_3_Hydroxyoctanoyl_[acyl_carrier protein] <=> H+ + NADPH + 3_Oxooctanoyl_[acp]  (cytosol)
   Genes: 102580300 and 102578766 and 102587664 and 102591367 and 102591690

13. Octanoyl-[acyl-carrier protein]:malonyl-[acyl-carrier-protein]
   Malonyl_[acyl_carrier protein] + Octanoyl_[acp] <=> CO2 + Acyl_carrier protein + 3_Oxodecanoyl_[acp]  (cytosol)
   Genes: 102605843 and 102602484 and 102605602 and 102585413 and 102590505 and 102591472 and 102602451

14. (3R)-3-Hydroxydecanoyl-[acyl-carrier-protein]:NADP+ oxidoreductase
   NADP+ + (3R)_3_Hydroxydecanoyl_[acyl_carrier protein] <=> NADPH + 3_Oxodecanoyl_[acp]  (cytosol)
   Genes: 102580300 and 102578766 and 102587664 and 102591367 and 102591690

15. Decanoyl-[acyl-carrier protein]:malonyl-[acyl-carrier-protein]
   Malonyl_[acyl_carrier protein] + Decanoyl_[acp] <=> CO2 + Acyl_carrier protein + 3_Oxododecanoyl_[acp]  (cytosol)
   Genes: 102605843 and 102602484 and 102605602 and 102585413 and 102590505 and 102591472 and 102602451

16. (3R)-3-Hydroxydodecanoyl-[acyl-carrier-protein]:NADP+ oxidoreductase
   NADP+ + (R)_3_Hydroxydodecanoyl_[acp] <=> H+ + NADPH + 3_Oxododecanoyl_[acp]  (cytosol)
   Genes: 102580300 and 102578766 and 102587664 and 102591367 and 102591690

17. Tetradecanoyl-[acyl-carrier protein]:malonyl-[acyl-carrier-protein]
   Malonyl_[acyl_carrier protein] + Tetradecanoyl_[acp] <=> CO2 + Acyl_carrier protein + 3_Oxohexadecanoyl_[acp]  (cytosol)
   Genes: 102605843 and 102602484 and 102605602 and 102585413 and 102590505 and 102591472 and 102602451

18. (3R)-3-Hydroxypalmitoyl-[acyl-carrier-protein]:NADP+ oxidoreductase
   NADP+ + (3R)_3_Hydroxypalmitoyl_[acyl_carrier protein] <=> H+ + NADPH + 3_Oxohexadecanoyl_[acp]  (cytosol)
   Genes: 102580300 and 102578766 and 102587664 and 102591367 and 102591690

19. 3oxoacyl-acp synthase (c18:0)
   Malonyl_[acyl_carrier protein] + Hexadecanoyl_[acp] <=> CO2 + Acyl_carrier protein + 3_Oxostearoyl_[acp]  (cytosol)
   Genes: 102605843 and 102602484 and 102605602 and 102585413 and 102590505 and 102591472 and 102602451

20. 3oxoacyl-acp reductase (c18:0)
   H+ + NADPH + 3_Oxostearoyl_[acp] <=> NADP+ + 3_Hydroxyoctadecanoyl_[acp]  (cytosol)
   Genes: 102580300 and 102578766 and 102587664 and 102591367 and 102591690

21. 3hydroxyacyl-acp dehydratase (c18:0)
   3_Hydroxyoctadecanoyl_[acp] <=> H2O + (2E)_Octadecenoyl_[acp]  (cytosol)
   Genes: 102585835

22. rxn07579
   NADH + H+ + (2E)_Octadecenoyl_[acp] <=> NAD+ + Octadecanoyl_[acyl_carrier protein]  (cytosol)
   Genes: 102606380 and 102593496

23. Acyl-[acyl-carrier-protein],hydrogen-donor:oxygen oxidoreductase
   Oxygen + Reduced acceptor + Octadecanoyl_[acyl_carrier protein] <=> 2 H2O + an oxidized electron carrier + Oleoyl_[acyl_carrier protein]  (cytosol)
   Genes: 102594141 and 102599603 and 102601511 and 102592490 and 102592828 and 102593930 and 102577562 and 102606281 and 102604533 and 102603254 and 102594474

24. Oleoyl-[acyl-carrier-protein] hydrolase
   H2O + Oleoyl_[acyl_carrier protein] <=> Acyl_carrier protein + (9Z)_Octadecenoic acid  (cytosol)
   Genes: 102597107

25. fatty-acyl-ACP hydrolase
   H2O + Octadecanoyl_[acyl_carrier protein] => Acyl_carrier protein + Octadecanoic acid  (cytosol)
   Genes: 102597107

26. Palmitate:CoA ligase (AMP-forming)
   ATP + CoA + Hexadecanoic acid => AMP + Diphosphate + Palmitoyl_CoA  (cytosol)
   Genes: 102586347 and 102586909 and 102603429 and 102588862 and 102596335 and 102594464 and 102594336 and 102589531 and 102578151 and 102585952 and 102590588 and 102599103

27. (3R)-3-Hydroxybutanoyl-[acyl-carrier-protein] hydro-lyase
   (3R)_3_Hydroxybutanoyl_[acyl_carrier protein] <=> H2O + But_2_enoyl_[acyl_carrier protein]  (cytosol)
   Genes: 102585835

28. Butyryl-[acyl-carrier protein]:malonyl-CoA
   NAD+ + Butyryl_[acp] <=> NADH + H+ + But_2_enoyl_[acyl_carrier protein]  (cytosol)
   Genes: 102606380 and 102593496

29. Butyryl-[acyl-carrier protein]:malonyl-CoA
   NADP+ + Butyryl_[acp] <=> H+ + NADPH + But_2_enoyl_[acyl_carrier protein]  (cytosol)
   Genes: 102606380 and 102593496

30. (3R)-3-Hydroxybutanoyl-[acyl-carrier-protein] hydro-lyase
   (3R)_3_Hydroxydecanoyl_[acyl_carrier protein] <=> H2O + trans_Dec_2_enoyl_[acp]  (cytosol)
   Genes: 102585835

31. Decanoyl-[acyl-carrier protein]:malonyl-CoA
   NAD+ + Decanoyl_[acp] <=> NADH + H+ + trans_Dec_2_enoyl_[acp]  (cytosol)
   Genes: 102606380 and 102593496

32. Decanoyl-[acyl-carrier protein]:malonyl-CoA
   NADP+ + Decanoyl_[acp] <=> H+ + NADPH + trans_Dec_2_enoyl_[acp]  (cytosol)
   Genes: 102606380 and 102593496

33. (3R)-3-Hydroxybutanoyl-[acyl-carrier-protein] hydro-lyase
   (3R)_3_Hydroxyoctanoyl_[acyl_carrier protein] <=> H2O + trans_Oct_2_enoyl_[acp]  (cytosol)
   Genes: 102585835

34. Octanoyl-[acyl-carrier protein]:malonyl-CoA
   NAD+ + Octanoyl_[acp] <=> NADH + H+ + trans_Oct_2_enoyl_[acp]  (cytosol)
   Genes: 102606380 and 102593496

35. Octanoyl-[acyl-carrier protein]:malonyl-CoA
   NADP+ + Octanoyl_[acp] <=> H+ + NADPH + trans_Oct_2_enoyl_[acp]  (cytosol)
   Genes: 102606380 and 102593496

36. (3R)-3-Hydroxypalmitoyl-[acyl-carrier-protein] hydro-lyase
   (3R)_3_Hydroxypalmitoyl_[acyl_carrier protein] <=> H2O + trans_Hexadec_2_enoyl_[acp]  (cytosol)
   Genes: 102585835

37. Hexadecanoyl-[acyl-carrier protein]:malonyl-CoA
   NAD+ + Hexadecanoyl_[acp] <=> NADH + H+ + trans_Hexadec_2_enoyl_[acp]  (cytosol)
   Genes: 102606380 and 102593496

38. Hexadecanoyl-[acyl-carrier protein:malonyl-CoA
   NADP+ + Hexadecanoyl_[acp] <=> H+ + NADPH + trans_Hexadec_2_enoyl_[acp]  (cytosol)
   Genes: 102606380 and 102593496

39. (3R)-3-Hydroxypalmitoyl-[acyl-carrier-protein] hydro-lyase
   (3R)_3_Hydroxytetradecanoyl_[acyl_carrier protein] <=> H2O + trans_Tetradec_2_enoyl_[acp]  (cytosol)
   Genes: 102585835

40. Tetradecanoyl-[acyl-carrier protein]:malonyl-CoA
   NAD+ + Tetradecanoyl_[acp] <=> NADH + H+ + trans_Tetradec_2_enoyl_[acp]  (cytosol)
   Genes: 102606380 and 102593496

41. Tetradecanoyl-[acyl-carrier protein]:malonyl-CoA
   NADP+ + Tetradecanoyl_[acp] <=> H+ + NADPH + trans_Tetradec_2_enoyl_[acp]  (cytosol)
   Genes: 102606380 and 102593496

42. Dodecanoyl-[acyl-carrier protein]:malonyl-CoA
   NAD+ + Dodecanoyl_[acyl_carrier protein] <=> NADH + H+ + trans_Dodec_2_enoyl_[acp]  (cytosol)
   Genes: 102606380 and 102593496

43. (3R)-3-Hydroxybutanoyl-[acyl-carrier-protein] hydro-lyase
   (R)_3_Hydroxydodecanoyl_[acp] <=> H2O + trans_Dodec_2_enoyl_[acp]  (cytosol)
   Genes: 102585835

44. Dodecanoyl-[acyl-carrier protein]: malonyl-CoA
   NADP+ + Dodecanoyl_[acyl_carrier protein] <=> H+ + NADPH + trans_Dodec_2_enoyl_[acp]  (cytosol)
   Genes: 102606380 and 102593496

45. (3R)-3-Hydroxybutanoyl-[acyl-carrier-protein] hydro-lyase
   (R)_3_Hydroxyhexanoyl_[acp] <=> H2O + trans_Hex_2_enoyl_[acp]  (cytosol)
   Genes: 102585835

46. Hexanoyl-[acyl-carrier protein]:malonyl-CoA
   NAD+ + Hexanoyl_[acp] <=> NADH + H+ + trans_Hex_2_enoyl_[acp]  (cytosol)
   Genes: 102606380 and 102593496

47. Hexanoyl-[acyl-carrier protein]:oxoacyl- and enoyl-reducing and
   NADP+ + Hexanoyl_[acp] <=> H+ + NADPH + trans_Hex_2_enoyl_[acp]  (cytosol)
   Genes: 102606380 and 102593496

48. Dodecanoyl-[acyl-carrier-protein] hydrolase
   H2O + Dodecanoyl_[acyl_carrier protein] => Acyl_carrier protein + Dodecanoic acid  (cytosol)
   Genes: 102584501 and 102595208

49. fatty-acyl-ACP hydrolase
   H2O + Octanoyl_[acp] => Acyl_carrier protein + Octanoic acid  (cytosol)
   Genes: 102584501 and 102595208

50. fatty-acyl-ACP hydrolase
   H2O + Decanoyl_[acp] => Acyl_carrier protein + Decanoic acid  (cytosol)
   Genes: 102584501 and 102595208

51. fatty-acyl-ACP hydrolase
   H2O + Tetradecanoyl_[acp] => Acyl_carrier protein + Tetradecanoic acid  (cytosol)
   Genes: 102584501 and 102595208

52. rxn12017
   Oxygen + Reduced acceptor + Hexadecanoyl_[acp] => 2 H2O + an oxidized electron carrier + Hexadecenoyl_[acyl_carrier protein]  (cytosol)
   Genes: 102594141 and 102599603 and 102601511 and 102592490 and 102592828 and 102593930 and 102577562 and 102606281 and 102604533 and 102603254 and 102594474

53. rxn11699
   H2O + Hexadecenoyl_[acyl_carrier protein] => Acyl_carrier protein + (9Z)_Hexadecenoic acid  (cytosol)
   Genes: 102597107

54. Acetyl-CoA:carbon-dioxide ligase (ADP-forming)
   ATP + HCO3 + Acetyl_CoA => ADP + Orthophosphate + Malonyl_CoA  (cytosol)
   Genes: 102580744 or (102584328 and 102583167) or 4099986 or (102579411 and 102579008) or 102586340

Genes: 102601265, 102584501, 102595208, 102605843, 102602484, 102605602, 102585413, 102590505, 102591472, 102602451, 102585835, 102606380, 102593496, 102580300, 102578766, 102587664, 102591367, 102591690, 102586347, 102586909, 102603429, 102588862, 102596335, 102594464, 102594336, 102589531, 102578151, 102585952, 102590588, 102599103, 102585749, 102597411, 102597107, 102594141, 102599603, 102601511, 102592490, 102592828, 102593930, 102577562, 102606281, 102604533, 102603254, 102594474, 102580744, 102584328, 102583167, 4099986, 102579411, 102579008, 102586340

Subsystem: Fatty acid biosynthesis